8-oxo-(d)GTP detoxification I in an organism or community that the file does not name
Subsystem of bin_084 (David-Lee86/min-com-choc), a genome-scale metabolic model of an organism or community that the file does not name. It holds 4 reactions and 2 genes.

1. RXN-11410
   dGTP + 2 hydroxyl radical -> 8-oxo-dGTP + H2O  (cytosol)

2. 8-oxo-dGTP diphosphohydrolase (RXN-11396)
   8-oxo-dGTP + H2O -> H+ + 8-oxo-dGMP + diphosphate  (cytosol)
   Genes: (bin_084_contig1_238329_238787_+) or (bin_084_contig2_359777_360172_+)

3. RXN-11409
   GTP + 2 hydroxyl radical -> 8-oxo-GTP + H2O  (cytosol)

4. RXN-11397
   8-oxo-GTP + H2O -> H+ + 8-oxo-GMP + diphosphate  (cytosol)

Genes: bin_084_contig1_238329_238787_+, bin_084_contig2_359777_360172_+